De Novo Triacylglycerol Biosynthesis TG(14:0/18:4(6Z,9Z,12Z,15Z)/20:1(11Z)) (SMP0064167, PW065177)

Organism: Mus musculus
Category: Metabolic

Summary:
A triglyceride (TG, triacylglycerol, TAG, or triacylglyceride) is an ester derived from glycerol and three fatty acids. Triglycerides are the main constituents of body fat in humans and other animals, as well as vegetable fat. They are also present in the blood to enable the bidirectional transference of adipose fat and blood glucose from the liver, and are a major component of human skin oils (Wikipedia). De novo biosynthesis of triglycerides is also known as the phosphatidic acid pathway, and it is mainly associated with the liver and adipose tissue. All membrane-localized enzymes are coloured dark green in the image. First, dihydroxyacetone phosphate (or glycerone phosphate) from glycolysis is used by the cytosolic enzyme glycerol-3-phosphate dehydrogenase [NAD(+)] to synthesize sn-glycerol 3-phosphate. Second, the mitochondrial outer membrane enzyme glycerol-3-phosphate acyltransferase esterifies an acyl-group to the sn-1 position of sn-glycerol 3-phosphate to form 1-acyl-sn-glycerol 3-phosphate (lysophosphatidic acid or LPA). The next three steps are localized to the endoplasmic reticulum membrane. The enzyme 1-acyl-sn-glycerol-3-phosphate acyltransferase converts LPA into phosphatidic acid (1,2-diacyl-sn-glycerol 3-phosphate) by esterifying an acyl-group to the sn-2 position of the glycerol backbone. Next, magnesium-dependent phosphatidate phosphatase catalyzes the conversion of phosphatidic acid into diacylglycerol. Last, the enzyme diacylglycerol O-acyltransferase synthesizes triacylglycerol from diacylglycerol and a fatty acyl-CoA.

Reactions and transport:
1. NADH + Dihydroxyacetone phosphate + Hydrogen Ion => NAD + Glycerol 3-phosphate; catalyst: Glycerol-3-phosphate dehydrogenase [NAD(+)], cytoplasmic (Gpd1)
2. Tetradecanoyl-CoA + Glycerol 3-phosphate => Coenzyme A + LPA(14:0/0:0); catalyst: Glycerol-3-phosphate acyltransferase 1, mitochondrial (Gpam)
3. Transport: LPA(14:0/0:0) [Mitochondrial Outer Membrane] => LPA(14:0/0:0) [Endoplasmic Reticulum Membrane]
4. LPA(14:0/0:0) + Stearidonoyl-CoA => Coenzyme A + PA(14:0/18:4(6Z,9Z,12Z,15Z)); catalyst: 1-acyl-sn-glycerol-3-phosphate acyltransferase beta (Agpat2)
5. PA(14:0/18:4(6Z,9Z,12Z,15Z)) + Water => Phosphate + DG(14:0/18:4(6Z,9Z,12Z,15Z)/0:0); catalyst: Phosphatidate phosphatase LPIN1 (Lpin1)
6. Gondoyl-CoA + DG(14:0/18:4(6Z,9Z,12Z,15Z)/0:0) => Coenzyme A + TG(14:0/18:4(6Z,9Z,12Z,15Z)/20:1(11Z)); catalyst: Diacylglycerol O-acyltransferase 1 (Dgat1)

Linked pathways:
Glycolysis via Dihydroxyacetone phosphate

Proteins:
Diacylglycerol O-acyltransferase 1 (Dgat1, Q9Z2A7); Glycerol-3-phosphate acyltransferase 1, mitochondrial (Gpam, Q61586); Phosphatidate phosphatase LPIN1 (Lpin1, Q91ZP3); 1-acyl-sn-glycerol-3-phosphate acyltransferase beta (Agpat2, Q8K3K7); Glycerol-3-phosphate dehydrogenase [NAD(+)], cytoplasmic (Gpd1, P13707)

Metabolites:
Coenzyme A; DG(14:0/18:4(6Z,9Z,12Z,15Z)/0:0); Dihydroxyacetone phosphate; Glycerol 3-phosphate; Gondoyl-CoA; Hydrogen Ion; LPA(14:0/0:0); NAD; NADH; PA(14:0/18:4(6Z,9Z,12Z,15Z)); Phosphate; Stearidonoyl-CoA; TG(14:0/18:4(6Z,9Z,12Z,15Z)/20:1(11Z)); Tetradecanoyl-CoA; Water